AGORA 1.03 Bacillus cereus G9842: Fatty acid synthesis (part 2 of 2)
Organism: Bacillus cereus G9842
141 reactions and 35 genes.

- 6-methyl-octanoyl-ACP + H+ + Malonyl-[acyl-carrier protein] => 8-methyl-3-oxo-decanoyl-ACP + acyl carrier protein + CO2 in the cytosol. 6-methyl-octanoyl-ACPmalonyl-[acyl-carrier-protein] C-acyltransferase (decarboxylating), encoded by (6666666.58845.peg.1676 or 6666666.58845.peg.1081) and 6666666.58845.peg.1082.
- 8-methyl-3-oxo-decanoyl-ACP + H+ + NADPH <=> 8-methyl-3-hydroxy-decanoyl-ACP + NADP+ in the cytosol. 8-methyl-3-oxo-decanoyl-ACPNADP+ oxidoreductase, encoded by 6666666.58845.peg.3515 or 6666666.58845.peg.4046 or 6666666.58845.peg.3129 or 6666666.58845.peg.2167 or 6666666.58845.peg.3755 or 6666666.58845.peg.987 or 6666666.58845.peg.2671 or 6666666.58845.peg.1820 or 6666666.58845.peg.3874 or 6666666.58845.peg.1692 or 6666666.58845.peg.2403 or 6666666.58845.peg.4651.
- 8-methyl-3-hydroxy-decanoyl-ACP => 8-methyl-trans-dec-2-enoyl-ACP + H2O in the cytosol. 8-methyl-3-hydroxy-decanoyl-ACP hydro-lyase, encoded by 6666666.58845.peg.5285 or 6666666.58845.peg.2847.
- 8-methyl-trans-dec-2-enoyl-ACP + H+ + NADH => 8-methyl-decanoyl-ACP + NAD+ in the cytosol. 8-methyl-trans-dec-2-enoyl-ACPNAD+ oxidoreductase (A-specific), encoded by 6666666.58845.peg.1125.
- 8-methyl-decanoyl-ACP + H+ + Malonyl-[acyl-carrier protein] => 10-methyl-3-oxo-dodecanoyl-ACP + acyl carrier protein + CO2 in the cytosol. 8-methyl-decanoyl-ACPmalonyl-[acyl-carrier-protein] C-acyltransferase (decarboxylating), encoded by (6666666.58845.peg.1676 or 6666666.58845.peg.1081) and 6666666.58845.peg.1082.
- 10-methyl-3-oxo-dodecanoyl-ACP + H+ + NADPH <=> 10-methyl-3-hydroxy-dodecanoyl-ACP + NADP+ in the cytosol. 10-methyl-3-oxo-dodecanoyl-ACPNADP+ oxidoreductase, encoded by 6666666.58845.peg.3515 or 6666666.58845.peg.4046 or 6666666.58845.peg.3129 or 6666666.58845.peg.2167 or 6666666.58845.peg.3755 or 6666666.58845.peg.987 or 6666666.58845.peg.2671 or 6666666.58845.peg.1820 or 6666666.58845.peg.3874 or 6666666.58845.peg.1692 or 6666666.58845.peg.2403 or 6666666.58845.peg.4651.
- 10-methyl-3-hydroxy-dodecanoyl-ACP => 10-methyl-trans-dodec-2-enoyl-ACP + H2O in the cytosol. 10-methyl-3-hydroxy-dodecanoyl-ACP hydro-lyase, encoded by 6666666.58845.peg.5285 or 6666666.58845.peg.2847.
- 10-methyl-trans-dodec-2-enoyl-ACP + H+ + NADH => 10-methyl-dodecanoyl-ACP + NAD+ in the cytosol. 10-methyl-trans-dodec-2-enoyl-ACPNAD+ oxidoreductase (A-specific), encoded by 6666666.58845.peg.1125.
- 10-methyl-dodecanoyl-ACP + H+ + Malonyl-[acyl-carrier protein] => 12-methyl-3-oxo-tetra-decanoyl-ACP + acyl carrier protein + CO2 in the cytosol. 10-methyl-dodecanoyl-ACPmalonyl-[acyl-carrier-protein] C-acyltransferase (decarboxylating), encoded by (6666666.58845.peg.1676 or 6666666.58845.peg.1081) and 6666666.58845.peg.1082.
- 12-methyl-3-oxo-tetra-decanoyl-ACP + H+ + NADPH <=> 12-methyl-3-hydroxy-tetra-decanoyl-ACP + NADP+ in the cytosol. 12-methyl-3-oxo-tetra-decanoyl-ACPNADP+ oxidoreductase, encoded by 6666666.58845.peg.3515 or 6666666.58845.peg.4046 or 6666666.58845.peg.3129 or 6666666.58845.peg.2167 or 6666666.58845.peg.3755 or 6666666.58845.peg.987 or 6666666.58845.peg.2671 or 6666666.58845.peg.1820 or 6666666.58845.peg.3874 or 6666666.58845.peg.1692 or 6666666.58845.peg.2403 or 6666666.58845.peg.4651.
- 12-methyl-3-hydroxy-tetra-decanoyl-ACP => 12-methyl-trans-tetra-dec-2-enoyl-ACP + H2O in the cytosol. 12-methyl-3-hydroxy-tetra-decanoyl-ACP hydro-lyase, encoded by 6666666.58845.peg.5285 or 6666666.58845.peg.2847.
- 12-methyl-trans-tetra-dec-2-enoyl-ACP + H+ + NADH => 12-methyl-tetra-decanoyl-ACP + NAD+ in the cytosol. 12-methyl-trans-tetra-dec-2-enoyl-ACPNAD+ oxidoreductase (A-specific), encoded by 6666666.58845.peg.1125.
- 12-methyl-tetra-decanoyl-ACP + H+ + Malonyl-[acyl-carrier protein] => 14-methyl-3-oxo-hexa-decanoyl-ACP + acyl carrier protein + CO2 in the cytosol. 12-methyl-tetra-decanoyl-ACPmalonyl-[acyl-carrier-protein] C-acyltransferase (decarboxylating), encoded by (6666666.58845.peg.1676 or 6666666.58845.peg.1081) and 6666666.58845.peg.1082.
- 14-methyl-3-oxo-hexa-decanoyl-ACP + H+ + NADPH <=> 14-methyl-3-hydroxy-hexa-decanoyl-ACP + NADP+ in the cytosol. 14-methyl-3-oxo-hexa-decanoyl-ACPNADP+ oxidoreductase, encoded by 6666666.58845.peg.3515 or 6666666.58845.peg.4046 or 6666666.58845.peg.3129 or 6666666.58845.peg.2167 or 6666666.58845.peg.3755 or 6666666.58845.peg.987 or 6666666.58845.peg.2671 or 6666666.58845.peg.1820 or 6666666.58845.peg.3874 or 6666666.58845.peg.1692 or 6666666.58845.peg.2403 or 6666666.58845.peg.4651.
- 14-methyl-3-hydroxy-hexa-decanoyl-ACP => 14-methyl-trans-hexa-dec-2-enoyl-ACP + H2O in the cytosol. 14-methyl-3-hydroxy-hexa-decanoyl-ACP hydro-lyase, encoded by 6666666.58845.peg.5285 or 6666666.58845.peg.2847.
- 14-methyl-trans-hexa-dec-2-enoyl-ACP + H+ + NADH => 14-methyl-hexa-decanoyl-ACP + NAD+ in the cytosol. 14-methyl-trans-hexa-dec-2-enoyl-ACPNAD+ oxidoreductase (A-specific), encoded by 6666666.58845.peg.1125.
- 2-Methylprop-2-enoyl-CoA + H2O => (S)-3-Hydroxyisobutyryl-CoA in the cytosol. 3-hydroxyacyl-CoA dehydratase (3-hydroxyisobutyryl-CoA) (EC 4.2.1.17), encoded by 6666666.58845.peg.4552.
- (R)-3-hydroxybutanoyl-CoA(4-) <=> crotonoyl-CoA(4-) + H2O in the cytosol. 3-hydroxyacyl-CoA ((R)-3-hydroxybutanoyl-CoA), encoded by 6666666.58845.peg.802 or 6666666.58845.peg.1214.
- (S)-3-hydroxybutanoyl-CoA(4-) <=> crotonoyl-CoA(4-) + H2O in the cytosol. 3-hydroxyacyl-CoA dehydratase (3-hydroxybutanoyl-CoA) (EC 4.2.1.150, 4.2.1.17, 4.2.1.55), encoded by 6666666.58845.peg.4552.
- 2-methylcrotonoyl-CoA(4-) + H2O <=> (2S,3S)-3-hydroxy-2-methylbutanoyl-CoA(4-) in the cytosol. 2-Methylprop-2-enoyl-CoA (2-Methylbut-2-enoyl-CoA), encoded by 6666666.58845.peg.4552 or 6666666.58845.peg.5033.
- (2S,3S)-3-hydroxy-2-methylbutanoyl-CoA(4-) + NAD+ <=> 2-methylacetoacetyl-CoA(4-) + H+ + NADH in the cytosol. 3-hydroxyacyl-CoA dehydrogenase (2-Methylacetoacetyl-CoA) (EC 1.1.1.178, 1.1.1.35), encoded by 6666666.58845.peg.5033 and 6666666.58845.peg.5033.
- ATP + CoA + tetradecanoate (n-C14:0) <=> AMP + Diphosphate + Tetradecanoyl-CoA (n-C14:0CoA) in the cytosol. fatty-acid--CoA ligase (tetradecanoate), encoded by 6666666.58845.peg.364 or 6666666.58845.peg.2307 or 6666666.58845.peg.1012 or 6666666.58845.peg.4554 or 6666666.58845.peg.2308 or 6666666.58845.peg.3588 or 6666666.58845.peg.1787 or 6666666.58845.peg.822 or 6666666.58845.peg.2309 or 6666666.58845.peg.795 or 6666666.58845.peg.3349.
- ATP + CoA + Hexadecanoate (n-C16:0) <=> AMP + Palmitoyl-CoA (n-C16:0CoA) + Diphosphate in the cytosol. fatty-acid--CoA ligase (hexadecanoate) (EC 6.2.1.3), encoded by (6666666.58845.peg.364 or 6666666.58845.peg.2307 or 6666666.58845.peg.1012 or 6666666.58845.peg.4554 or 6666666.58845.peg.2308 or 6666666.58845.peg.3588 or 6666666.58845.peg.1787 or 6666666.58845.peg.822 or 6666666.58845.peg.2309 or 6666666.58845.peg.795 or 6666666.58845.peg.3349) or 6666666.58845.peg.2375.
- ATP + CoA + Hexadecenoate (n-C16:1) <=> AMP + Hexadecenoyl-CoA (n-C16:1CoA) + Diphosphate in the cytosol. Fatty-Acid- Coenzyme A Ligase (Hexadecenoate), encoded by 6666666.58845.peg.364 or 6666666.58845.peg.2307 or 6666666.58845.peg.1012 or 6666666.58845.peg.4554 or 6666666.58845.peg.2308 or 6666666.58845.peg.3588 or 6666666.58845.peg.1787 or 6666666.58845.peg.822 or 6666666.58845.peg.2309 or 6666666.58845.peg.795 or 6666666.58845.peg.3349.
- ATP + CoA + octadecanoate (n-C18:0) <=> AMP + Diphosphate + Stearoyl-CoA (n-C18:0CoA) in the cytosol. fatty-acid--CoA ligase (octadecanoate) (EC 6.2.1.3), encoded by 6666666.58845.peg.364 or 6666666.58845.peg.2307 or 6666666.58845.peg.1012 or 6666666.58845.peg.4554 or 6666666.58845.peg.2308 or 6666666.58845.peg.3588 or 6666666.58845.peg.1787 or 6666666.58845.peg.822 or 6666666.58845.peg.2309 or 6666666.58845.peg.795 or 6666666.58845.peg.3349.
- ATP + CoA + octadecenoate (n-C18:1) <=> AMP + Octadecenoyl-CoA (n-C18:1CoA) + Diphosphate in the cytosol. fatty-acid--CoA ligase (octadecenoate), encoded by 6666666.58845.peg.364 or 6666666.58845.peg.2307 or 6666666.58845.peg.1012 or 6666666.58845.peg.4554 or 6666666.58845.peg.2308 or 6666666.58845.peg.3588 or 6666666.58845.peg.1787 or 6666666.58845.peg.822 or 6666666.58845.peg.2309 or 6666666.58845.peg.795 or 6666666.58845.peg.3349.
- ATP + CoA + Fatty acid (Anteiso-C15:0) <=> fa4coa,Anteiso-C15:0 CoA Anteisopentadecanoyl-CoA + AMP + Diphosphate in the cytosol. fatty-acid--CoA ligase (ANTEISO15), encoded by 6666666.58845.peg.364 or 6666666.58845.peg.2307 or 6666666.58845.peg.1012 or 6666666.58845.peg.4554 or 6666666.58845.peg.2308 or 6666666.58845.peg.3588 or 6666666.58845.peg.1787 or 6666666.58845.peg.822 or 6666666.58845.peg.2309 or 6666666.58845.peg.795 or 6666666.58845.peg.3349.
- ATP + CoA + Fatty acid (Anteiso-C17:0) <=> fa12coa,Anteiso-C17:0 CoA Anteisoheptadecanoyl-CoA + AMP + Diphosphate in the cytosol. fatty-acid--CoA ligase (ANTEISO17), encoded by 6666666.58845.peg.364 or 6666666.58845.peg.2307 or 6666666.58845.peg.1012 or 6666666.58845.peg.4554 or 6666666.58845.peg.2308 or 6666666.58845.peg.3588 or 6666666.58845.peg.1787 or 6666666.58845.peg.822 or 6666666.58845.peg.2309 or 6666666.58845.peg.795 or 6666666.58845.peg.3349.
- ATP + CoA + Fatty acid (Iso-C14:0) <=> AMP + fa1coa,Iso-C14:0 CoA Isotetradecanoyl-CoA + Diphosphate in the cytosol. fatty-acid--CoA ligase (ISO14), encoded by 6666666.58845.peg.364 or 6666666.58845.peg.2307 or 6666666.58845.peg.1012 or 6666666.58845.peg.4554 or 6666666.58845.peg.2308 or 6666666.58845.peg.3588 or 6666666.58845.peg.1787 or 6666666.58845.peg.822 or 6666666.58845.peg.2309 or 6666666.58845.peg.795 or 6666666.58845.peg.3349.
- ATP + CoA + Fatty acid (Iso-C15:0) <=> AMP + fa3coa,Iso-C15:0 CoA Isopentadecanoyl-CoA + Diphosphate in the cytosol. fatty-acid--CoA ligase (ISO15), encoded by 6666666.58845.peg.364 or 6666666.58845.peg.2307 or 6666666.58845.peg.1012 or 6666666.58845.peg.4554 or 6666666.58845.peg.2308 or 6666666.58845.peg.3588 or 6666666.58845.peg.1787 or 6666666.58845.peg.822 or 6666666.58845.peg.2309 or 6666666.58845.peg.795 or 6666666.58845.peg.3349.
- ATP + CoA + Fatty acid (iso-C16:0) <=> AMP + fa6coa,Iso-C16:0 CoA Isohexadecanoyl-CoA + Diphosphate in the cytosol. fatty-acid--CoA ligase (ISO16), encoded by 6666666.58845.peg.364 or 6666666.58845.peg.2307 or 6666666.58845.peg.1012 or 6666666.58845.peg.4554 or 6666666.58845.peg.2308 or 6666666.58845.peg.3588 or 6666666.58845.peg.1787 or 6666666.58845.peg.822 or 6666666.58845.peg.2309 or 6666666.58845.peg.795 or 6666666.58845.peg.3349.
- ATP + CoA + Fatty acid (Iso-C17:0) <=> AMP + fa11coa, Iso-C17:0 CoA Isoheptadecanoyl-CoA + Diphosphate in the cytosol. fatty-acid--CoA ligase (ISO17), encoded by 6666666.58845.peg.364 or 6666666.58845.peg.2307 or 6666666.58845.peg.1012 or 6666666.58845.peg.4554 or 6666666.58845.peg.2308 or 6666666.58845.peg.3588 or 6666666.58845.peg.1787 or 6666666.58845.peg.822 or 6666666.58845.peg.2309 or 6666666.58845.peg.795 or 6666666.58845.peg.3349.
- Acetoacetyl-CoA + H+ + NADH <=> (S)-3-hydroxybutanoyl-CoA(4-) + NAD+ in the cytosol. 3-hydroxyacyl-CoA dehydrogenase (acetoacetyl-CoA) (EC 1.1.1.35), encoded by 6666666.58845.peg.5033 and 6666666.58845.peg.5033.
- 3-Oxohexanoyl-CoA + H+ + NADH <=> (S)-3-Hydroxyhexanoyl-CoA + NAD+ in the cytosol. 3-hydroxyacyl-CoA dehydrogenase (3-oxohexanoyl-CoA) (EC 1.1.1.211, 1.1.1.35), encoded by 6666666.58845.peg.5033 and 6666666.58845.peg.5033.
- (S)-3-Hydroxyhexanoyl-CoA <=> H2O + trans-Hex-2-enoyl-CoA in the cytosol. 3-hydroxyacyl-CoA dehydratase (3-hydroxyhexanoyl-CoA) (EC 4.2.1.17, 4.2.1.74), encoded by 6666666.58845.peg.4552.
- 3-Oxooctanoyl-CoA + H+ + NADH <=> (S)-3-Hydroxyoctanoyl-CoA + NAD+ in the cytosol. 3-hydroxyacyl-CoA dehydrogenase (3-oxooctanoyl-CoA) (EC 1.1.1.211, 1.1.1.35), encoded by 6666666.58845.peg.5033 and 6666666.58845.peg.5033.
- (S)-3-Hydroxyoctanoyl-CoA <=> H2O + trans-Oct-2-enoyl-CoA in the cytosol. 3-hydroxyacyl-CoA dehydratase (3-hydroxyoctanoyl-CoA) (EC 4.2.1.17, 4.2.1.74), encoded by 6666666.58845.peg.4552.
- H+ + NADH + trans-Oct-2-enoyl-CoA => NAD+ + Octanoyl-CoA (n-C8:0CoA) in the cytosol. acyl-CoA dehydrogenase (octanoyl-CoA), reversed, encoded by 6666666.58845.peg.5031.
- 3-Oxodecanoyl-CoA + H+ + NADH <=> (S)-3-Hydroxydecanoyl-CoA + NAD+ in the cytosol. 3-hydroxyacyl-CoA dehydrogenase (3-oxodecanoyl-CoA) (EC 1.1.1.211, 1.1.1.35), encoded by 6666666.58845.peg.5033 and 6666666.58845.peg.5033.
- (S)-3-Hydroxydecanoyl-CoA <=> trans-Dec-2-enoyl-CoA + H2O in the cytosol. 3-hydroxyacyl-CoA dehydratase (3-hydroxydecanoyl-CoA) (EC 4.2.1.17, 4.2.1.74), encoded by 6666666.58845.peg.4552.
- trans-Dec-2-enoyl-CoA + H+ + NADH => Decanoyl-CoA (n-C10:0CoA) + NAD+ in the cytosol. acyl-CoA dehydrogenase (decanoyl-CoA), reversed, encoded by 6666666.58845.peg.5031.
- 3-Oxododecanoyl-CoA + H+ + NADH <=> (S)-3-Hydroxydodecanoyl-CoA + NAD+ in the cytosol. 3-hydroxyacyl-CoA dehydrogenase (3-oxododecanoyl-CoA) (EC 1.1.1.211, 1.1.1.35), encoded by 6666666.58845.peg.5033 and 6666666.58845.peg.5033.
- (S)-3-Hydroxydodecanoyl-CoA <=> trans-Dodec-2-enoyl-CoA + H2O in the cytosol. 3-hydroxyacyl-CoA dehydratase (3-hydroxydodecanoyl-CoA) (EC 4.2.1.17, 4.2.1.74), encoded by 6666666.58845.peg.4552.
- trans-Dodec-2-enoyl-CoA + H+ + NADH => Dodecanoyl-CoA (n-C12:0CoA) + NAD+ in the cytosol. acyl-CoA dehydrogenase (dodecanoyl-CoA), reversed, encoded by 6666666.58845.peg.5031.
- 3-Oxotetradecanoyl-CoA + H+ + NADH <=> (S)-3-Hydroxytetradecanoyl-CoA + NAD+ in the cytosol. 3-hydroxyacyl-CoA dehydrogenase (3-oxotetradecanoyl-CoA) (EC 1.1.1.211, 1.1.1.35), encoded by 6666666.58845.peg.5033 and 6666666.58845.peg.5033.
- (S)-3-Hydroxytetradecanoyl-CoA <=> H2O + trans-Tetradec-2-enoyl-CoA in the cytosol. 3-hydroxyacyl-CoA dehydratase (3-hydroxytetradecanoyl-CoA) (EC 4.2.1.17, 4.2.1.74), encoded by 6666666.58845.peg.4552.
- H+ + NADH + trans-Tetradec-2-enoyl-CoA => NAD+ + Tetradecanoyl-CoA (n-C14:0CoA) in the cytosol. acyl-CoA dehydrogenase (tetradecanoyl-CoA), reversed, encoded by 6666666.58845.peg.5031.
- 3-oxopalmitoyl-CoA(4-) + H+ + NADH <=> (S)-3-Hydroxyhexadecanoyl-CoA + NAD+ in the cytosol. 3-hydroxyacyl-CoA dehydrogenase (3-oxohexadecanoyl-CoA) (EC 1.1.1.211, 1.1.1.35), encoded by 6666666.58845.peg.5033 and 6666666.58845.peg.5033.
- (S)-3-Hydroxyhexadecanoyl-CoA <=> H2O + trans-Hexadec-2-enoyl-CoA in the cytosol. 3-hydroxyacyl-CoA dehydratase (3-hydroxyhexadecanoyl-CoA) (EC 4.2.1.17, 4.2.1.74), encoded by 6666666.58845.peg.4552.
- H+ + trans-Hexadec-2-enoyl-CoA + NADH => NAD+ + Palmitoyl-CoA (n-C16:0CoA) in the cytosol. acyl-CoA dehydrogenase (hexadecanoyl-CoA), irreversible, encoded by 6666666.58845.peg.5031.
- (3S)-3-Hydroxyadipyl-CoA + NAD+ => H+ + NADH + 3-Oxoadipyl-CoA in the cytosol. 3-hydroxyadipyl-CoA dehydrogenase (NADH) (EC 1.1.1.157, 1.1.1.35), encoded by 6666666.58845.peg.5033 and 6666666.58845.peg.5033.
- Acetyl-ACP + H+ + Malonyl-[acyl-carrier protein] => acyl carrier protein + Acetoacetyl-ACP + CO2 in the cytosol. beta-ketoacyl-ACP synthase (EC 2.3.1.-, 2.3.1.179, 2.3.1.180), encoded by (6666666.58845.peg.1676 or 6666666.58845.peg.1081) and 6666666.58845.peg.1082.
- Acetoacetyl-ACP + H+ + NADPH <=> (3R)-3-Hydroxyacyl-[acyl-carrier protein] + NADP+ in the cytosol. 3-oxoacyl-[acyl-carrier-protein] reductase (n-C4:0) (EC 1.1.1.100), encoded by 6666666.58845.peg.3515 or 6666666.58845.peg.4046 or 6666666.58845.peg.3129 or 6666666.58845.peg.2167 or 6666666.58845.peg.3755 or 6666666.58845.peg.987 or 6666666.58845.peg.2671 or 6666666.58845.peg.1820 or 6666666.58845.peg.3874 or 6666666.58845.peg.1692 or 6666666.58845.peg.2403 or 6666666.58845.peg.4651.
- (3R)-3-Hydroxyacyl-[acyl-carrier protein] => But-2-enoyl-[acyl-carrier protein] + H2O in the cytosol. 3-hydroxyacyl-[acyl-carrier-protein] dehydratase (n-C4:0) (EC 4.2.1.58), encoded by 6666666.58845.peg.5285 or 6666666.58845.peg.2847.
- But-2-enoyl-[acyl-carrier protein] + H+ + NADH => Butyryl-ACP (n-C4:0ACP) + NAD+ in the cytosol. enoyl-[acyl-carrier-protein] reductase (NADH) (n-C4:0) (EC 2.3.1.-), encoded by 6666666.58845.peg.1125.
- Butyryl-ACP (n-C4:0ACP) + H+ + Malonyl-[acyl-carrier protein] => 3-Oxohexanoyl-[acyl-carrier protein] + acyl carrier protein + CO2 in the cytosol. 3-oxoacyl-[acyl-carrier-protein] synthase (n-C6:0) (EC 2.3.1.86), encoded by (6666666.58845.peg.1676 or 6666666.58845.peg.1081) and 6666666.58845.peg.1082.
- 3-Oxohexanoyl-[acyl-carrier protein] + H+ + NADPH <=> (R)-3-Hydroxyhexanoyl-[acyl-carrier protein] + NADP+ in the cytosol. 3-oxoacyl-[acyl-carrier-protein] reductase (n-C6:0) (EC 1.1.1.100, 2.3.1.-, 2.3.1.85), encoded by 6666666.58845.peg.3515 or 6666666.58845.peg.4046 or 6666666.58845.peg.3129 or 6666666.58845.peg.2167 or 6666666.58845.peg.3755 or 6666666.58845.peg.987 or 6666666.58845.peg.2671 or 6666666.58845.peg.1820 or 6666666.58845.peg.3874 or 6666666.58845.peg.1692 or 6666666.58845.peg.2403 or 6666666.58845.peg.4651.
- (R)-3-Hydroxyhexanoyl-[acyl-carrier protein] => H2O + trans-Hex-2-enoyl-[acyl-carrier protein] in the cytosol. 3-hydroxyacyl-[acyl-carrier-protein] dehydratase (n-C6:0) (EC 2.3.1.-, 2.3.1.85, 2.3.1.86), encoded by 6666666.58845.peg.5285 or 6666666.58845.peg.2847.
- H+ + NADH + trans-Hex-2-enoyl-[acyl-carrier protein] => Hexanoyl-ACP (n-C6:0ACP) + NAD+ in the cytosol. enoyl-[acyl-carrier-protein] reductase (NADH) (n-C6:0) (EC 2.3.1.-), encoded by 6666666.58845.peg.1125.
- H+ + Hexanoyl-ACP (n-C6:0ACP) + Malonyl-[acyl-carrier protein] => 3-Oxooctanoyl-[acyl-carrier protein] + acyl carrier protein + CO2 in the cytosol. 3-oxoacyl-[acyl-carrier-protein] synthase (n-C8:0) (EC 2.3.1.86), encoded by (6666666.58845.peg.1676 or 6666666.58845.peg.1081) and 6666666.58845.peg.1082.
- 3-Oxooctanoyl-[acyl-carrier protein] + H+ + NADPH <=> (R)-3-Hydroxyoctanoyl-[acyl-carrier protein] + NADP+ in the cytosol. 3-oxoacyl-[acyl-carrier-protein] reductase (n-C8:0) (EC 1.1.1.100, 2.3.1.-, 2.3.1.85), encoded by 6666666.58845.peg.3515 or 6666666.58845.peg.4046 or 6666666.58845.peg.3129 or 6666666.58845.peg.2167 or 6666666.58845.peg.3755 or 6666666.58845.peg.987 or 6666666.58845.peg.2671 or 6666666.58845.peg.1820 or 6666666.58845.peg.3874 or 6666666.58845.peg.1692 or 6666666.58845.peg.2403 or 6666666.58845.peg.4651.
- (R)-3-Hydroxyoctanoyl-[acyl-carrier protein] => H2O + trans-Oct-2-enoyl-[acyl-carrier protein] in the cytosol. 3-hydroxyacyl-[acyl-carrier-protein] dehydratase (n-C8:0) (EC 2.3.1.-, 2.3.1.85, 2.3.1.86), encoded by 6666666.58845.peg.5285 or 6666666.58845.peg.2847.
- H+ + NADH + trans-Oct-2-enoyl-[acyl-carrier protein] => NAD+ + Octanoyl-ACP (n-C8:0ACP) in the cytosol. enoyl-[acyl-carrier-protein] reductase (NADH) (n-C8:0) (EC 2.3.1.-), encoded by 6666666.58845.peg.1125.
- H+ + Malonyl-[acyl-carrier protein] + Octanoyl-ACP (n-C8:0ACP) => 3-Oxodecanoyl-[acyl-carrier protein] + acyl carrier protein + CO2 in the cytosol. 3-oxoacyl-[acyl-carrier-protein] synthase (n-C10:0) (EC 2.3.1.86), encoded by (6666666.58845.peg.1676 or 6666666.58845.peg.1081) and 6666666.58845.peg.1082.
- 3-Oxodecanoyl-[acyl-carrier protein] + H+ + NADPH <=> (R)-3-Hydroxydecanoyl-[acyl-carrier protein] + NADP+ in the cytosol. 3-oxoacyl-[acyl-carrier-protein] reductase (n-C10:0) (EC 1.1.1.100, 2.3.1.-, 2.3.1.85), encoded by 6666666.58845.peg.3515 or 6666666.58845.peg.4046 or 6666666.58845.peg.3129 or 6666666.58845.peg.2167 or 6666666.58845.peg.3755 or 6666666.58845.peg.987 or 6666666.58845.peg.2671 or 6666666.58845.peg.1820 or 6666666.58845.peg.3874 or 6666666.58845.peg.1692 or 6666666.58845.peg.2403 or 6666666.58845.peg.4651.
- (R)-3-Hydroxydecanoyl-[acyl-carrier protein] => H2O + trans-Dec-2-enoyl-[acyl-carrier protein] in the cytosol. 3-hydroxyacyl-[acyl-carrier-protein] dehydratase (n-C10:0) (EC 2.3.1.-, 2.3.1.85, 2.3.1.86), encoded by 6666666.58845.peg.5285 or 6666666.58845.peg.2847.
- H+ + NADH + trans-Dec-2-enoyl-[acyl-carrier protein] => Decanoyl-ACP (n-C10:0ACP) + NAD+ in the cytosol. enoyl-[acyl-carrier-protein] reductase (NADH) (n-C10:0) (EC 2.3.1.-), encoded by 6666666.58845.peg.1125.
- Decanoyl-ACP (n-C10:0ACP) + H+ + Malonyl-[acyl-carrier protein] => 3-Oxododecanoyl-[acyl-carrier protein] + acyl carrier protein + CO2 in the cytosol. 3-oxoacyl-[acyl-carrier-protein] synthase (n-C12:0) (EC 2.3.1.86), encoded by (6666666.58845.peg.1676 or 6666666.58845.peg.1081) and 6666666.58845.peg.1082.
- 3-Oxododecanoyl-[acyl-carrier protein] + H+ + NADPH <=> (R)-3-Hydroxydodecanoyl-[acyl-carrier protein] + NADP+ in the cytosol. 3-oxoacyl-[acyl-carrier-protein] reductase (n-C12:0) (EC 1.1.1.100, 2.3.1.-, 2.3.1.85), encoded by 6666666.58845.peg.3515 or 6666666.58845.peg.4046 or 6666666.58845.peg.3129 or 6666666.58845.peg.2167 or 6666666.58845.peg.3755 or 6666666.58845.peg.987 or 6666666.58845.peg.2671 or 6666666.58845.peg.1820 or 6666666.58845.peg.3874 or 6666666.58845.peg.1692 or 6666666.58845.peg.2403 or 6666666.58845.peg.4651.
- (R)-3-Hydroxydodecanoyl-[acyl-carrier protein] => H2O + trans-Dodec-2-enoyl-[acyl-carrier protein] in the cytosol. 3-hydroxyacyl-[acyl-carrier-protein] dehydratase (n-C12:0) (EC 2.3.1.-, 2.3.1.85, 2.3.1.86), encoded by 6666666.58845.peg.5285 or 6666666.58845.peg.2847.
- H+ + NADH + trans-Dodec-2-enoyl-[acyl-carrier protein] => Dodecanoyl-ACP (n-C12:0ACP) + NAD+ in the cytosol. enoyl-[acyl-carrier-protein] reductase (NADH) (n-C12:0) (EC 2.3.1.-), encoded by 6666666.58845.peg.1125.